One subsystem of 65058.66 (emmamglass/PATHGENN), a genome-scale metabolic model of Corynebacterium ulcerans: 7 reactions and 8 genes.
The model file names no subsystems; reactions are grouped by the subsystem or pathway that their identifiers have in BiGG, VMH, KEGG or MetaCyc, so a group may be only a fragment of its pathway.
Identifiers like fnu:FN1424 are KEGG genes, often of other species, which seem to stand in for this genome's matching genes.

1. Butanoyl-CoA:oxygen 2-oxidoreductase, EC 1.3.3.6, 1.3.8.1, 1.3.99.-
   Butyryl-CoA + FAD ⇌ Crotonyl-CoA + FADH2  (cytosol)
   Genes: fnu:FN1424 or boz:DBV39_08730

2. Probable Enoyl-Coa Hydratase/Isomerase, EC 4.2.1.-, 4.2.1.17, 4.2.1.55
   H2O + Crotonyl-CoA ⇌ (S)-3-Hydroxybutyryl-CoA  (cytosol)
   Genes: cun:Cul210932_0688 or dex:HWD60_13890 or cun:Cul210932_0770

3. Long-Chain-3-Hydroxyacyl-Coa Dehydrogenase, EC 1.1.1.211, 1.1.1.35
   NAD + (S)-3-Hydroxybutyryl-CoA ⇌ Acetoacetyl-CoA + NADH + H+  (cytosol)
   Genes: cbw:RR42_s3042

4. primary_alcohol:NAD+ oxidoreductase, EC 1.1.1.1, 1.1.1.71
   1-Alcohol + NAD ⇌ NADH + H+ + RCHO  (cytosol)
   Genes: cun:Cul210932_2102 or nzo:SAMEA4504057_0298

5. Lauroyl-CoA:(acceptor) 2,3-oxidoreductase, EC 1.3.3.6, 1.3.99.-, 1.3.99.13
   FADH2 + (2E)-Dodecenoyl-CoA → Lauroyl-CoA + FAD  (cytosol)
   Genes: boz:DBV39_08730

6. Octanoyl-CoA:oxygen 2-oxidoreductase, EC 1.3.3.6, 1.3.99.-, 1.3.99.13
   FADH2 + (2E)-Octenoyl-CoA → Octanoyl-CoA + FAD  (cytosol)
   Genes: boz:DBV39_08730

7. Decanoyl-CoA:(acceptor) 2,3-oxidoreductase, EC 1.3.3.6, 1.3.99.-, 1.3.99.13
   FADH2 + (2E)-Decenoyl-CoA → Decanoyl-CoA + FAD  (cytosol)
   Genes: boz:DBV39_08730

Subsystem: Fatty Acid Degradation